Folate Biosynthesis in Methylococcus capsulatus str. Bath
Subsystem of Methylococcus_capsulatus_str._Bath_SEED_model (yw595/SEED), a genome-scale metabolic model of Methylococcus capsulatus str. Bath. It holds 19 reactions and 14 genes.

- L-Glutamine + Chorismate ⇌ L-Glutamate + ADC in the cytosol. chorismate:L-glutamine aminotransferase (EC 2.6.1.85), encoded by (peg.2516) or (peg.2788).
- ATP + L-Glutamate + Tetrahydrofolate → ADP + Phosphate + H+ + THF-L-glutamate in the cytosol. Tetrahydrofolate:L-glutamate gamma-ligase (ADP-forming) (EC 6.3.2.17), encoded by peg.2429.
- ATP + L-Glutamate + Dihydropteroate → ADP + Phosphate + H+ + Dihydrofolate in the cytosol. 7,8-dihydropteroate:L-glutamate ligase (ADP-forming) (EC 6.3.2.17), encoded by peg.2429.
- NADP + Tetrahydrofolate ⇌ NADPH + H+ + Dihydrofolate in the cytosol. 5,6,7,8-Tetrahydrofolate:NADP+ oxidoreductase (EC 1.5.1.3), encoded by (peg.2028) or (peg.2654).
- NADP + Dihydrofolate ⇌ NADPH + H+ + Folate in the cytosol. Dihydrofolate:NADP+ oxidoreductase (EC 1.5.1.3), encoded by (peg.2028) or (peg.2654).
- ADC → Pyruvate + H+ + ABEE in the cytosol. 4-amino-4-deoxychorismate pyruvate-lyase (EC 4.1.3.38), encoded by peg.1949.
- ABEE + 6-hydroxymethyl dihydropterin ⇌ H2O + Dihydropteroate in the cytosol. 2-Amino-4-hydroxy-6-hydroxymethyl-7,8-dihydropteridine:4- (EC 2.5.1.15), encoded by peg.2258.
- ABEE + 2-Amino-4-hydroxy-6-hydroxymethyl-7-8-dihydropteridinediphosphate → PPi + Dihydropteroate in the cytosol. 2-Amino-4-hydroxy-6-hydroxymethyl-7,8-dihydropteridine- (EC 2.5.1.15), encoded by peg.2258.
- H2O + dITP → PPi + dIMP in the cytosol. 2'-Deoxyinosine-5'-triphosphate pyrophosphohydrolase (EC 3.6.1.19), encoded by peg.167.
- H2O + UTP → PPi + UMP in the cytosol. Uridine triphosphate pyrophosphohydrolase (EC 3.6.1.8), encoded by peg.167.
- H2O + dUTP → PPi + dUMP in the cytosol. dUTP nucleotidohydrolase (EC 3.6.1.23), encoded by (peg.167) or (peg.2704).
- Dihydroneopterin ⇌ Glycolaldehyde + 6-hydroxymethyl dihydropterin in the cytosol. 2-Amino-4-hydroxy-6-(D-erythro-1,2,3-trihydroxypropyl)-7,8- (EC 4.1.2.25), encoded by peg.2030.
- ATP + 6-hydroxymethyl dihydropterin ⇌ AMP + 2-Amino-4-hydroxy-6-hydroxymethyl-7-8-dihydropteridinediphosphate in the cytosol. ATP:2-amino-4-hydroxy-6-hydroxymethyl-7,8-dihydropteridine (EC 2.7.6.3), encoded by (peg.2029) or (peg.2254).
- H2O + dGTP → PPi + dGMP in the cytosol. 2'-Deoxyguanosine 5'-triphosphate pyrophosphohydrolase (EC 3.6.1.19), encoded by peg.167.
- H2O + Glycine + 5-10-Methylenetetrahydrofolate ⇌ L-Serine + Tetrahydrofolate in the cytosol. 5,10-Methylenetetrahydrofolate:glycine hydroxymethyltransferase (EC 2.1.2.1), encoded by peg.1281.
- ATP + Formate + Tetrahydrofolate ⇌ ADP + Phosphate + 10-Formyltetrahydrofolate in the cytosol. Formate:tetrahydrofolate ligase (ADP-forming) (EC 3.5.4.9), encoded by peg.2164.
- H2O + XTP → PPi + XMP in the cytosol. XTP pyrophosphohydrolase (EC 3.6.1.19), encoded by peg.167.
- H2O + GTP → PPi + GMP in the cytosol. Guanosine 5'-triphosphate pyrophosphohydrolase (EC 3.6.1.8), encoded by peg.167.
- H2O + ITP → PPi + IMP in the cytosol. Inosine 5'-triphosphate pyrophosphohydrolase (EC 3.6.1.8), encoded by peg.167.